De Novo Triacylglycerol Biosynthesis TG(24:1(15Z)/22:6(4Z,7Z,10Z,13Z,16Z,19Z)/18:4(6Z,9Z,12Z,15Z)) (SMP0024123, PW024998)

Organism: Homo sapiens
Category: Metabolic

Description
A triglyceride (TG, triacylglycerol, TAG, or triacylglyceride) is an ester derived from glycerol and three fatty acids. Triglycerides are the main constituents of body fat in humans and other animals, as well as vegetable fat. They are also present in the blood to enable the bidirectional transference of adipose fat and blood glucose from the liver, and are a major component of human skin oils. (Wikipedia) De novo biosynthesis of triglycerides is also known as the phosphatidic acid pathway, and it is mainly associated with the liver and adipose tissue. All membrane-localized enzymes are coloured dark green in the image. First, dihydroxyacetone phosphate (or glycerone phosphate) from glycolysis is used by the cytosolic enzyme glycerol-3-phosphate dehydrogenase [NAD(+)] to synthesize sn-glycerol 3-phosphate. Second, the mitochondrial outer membrane enzyme glycerol-3-phosphate acyltransferase esterifies an acyl-group to the sn-1 position of sn-glycerol 3-phosphate to form 1-acyl-sn-glycerol 3-phosphate (lysophosphatidic acid or LPA). The next three steps are localized to the endoplasmic reticulum membrane. The enzyme 1-acyl-sn-glycerol-3-phosphate acyltransferase converts LPA into phosphatidic acid (1,2-diacyl-sn-glycerol 3-phosphate) by esterifying an acyl-group to the sn-2 position of the glycerol backbone. Next, magnesium-dependent phosphatidate phosphatase catalyzes the conversion of phosphatidic acid into diacylglycerol. Last, the enzyme diacylglycerol O-acyltransferase synthesizes triacylglycerol from diacylglycerol and a fatty acyl-CoA.

Proteins
Glycerol-3-phosphate acyltransferase 1, mitochondrial (GPAM, Q9HCL2); Glycerol-3-phosphate dehydrogenase [NAD(+)], cytoplasmic (GPD1, P21695); 1-acyl-sn-glycerol-3-phosphate acyltransferase alpha (AGPAT1, Q99943); Diacylglycerol O-acyltransferase 1 (DGAT1, O75907); Phosphatidate phosphatase LPIN1 (LPIN1, Q14693)

Metabolites
Coenzyme A; DG(24:1(15Z)/22:6(4Z,7Z,10Z,13Z,16Z,19Z)/0:0); Dihydroxyacetone phosphate; Docosahexaenoyl-CoA; Glycerol 3-phosphate; Hydrogen Ion; LPA(24:1(15Z)/0:0); NAD; NADH; Nervonoyl-CoA; PA(24:1(15Z)/22:6(4Z,7Z,10Z,13Z,16Z,19Z)); Phosphate; Stearidonoyl-CoA; TG(24:1(15Z)/22:6(4Z,7Z,10Z,13Z,16Z,19Z)/18:4(6Z,9Z,12Z,15Z)); Water

Reactions
1. NADH + Dihydroxyacetone phosphate + Hydrogen Ion => NAD + Glycerol 3-phosphate; catalysed by Glycerol-3-phosphate dehydrogenase [NAD(+)], cytoplasmic (GPD1)
2. Nervonoyl-CoA + Glycerol 3-phosphate => Coenzyme A + LPA(24:1(15Z)/0:0); catalysed by Glycerol-3-phosphate acyltransferase 1, mitochondrial (GPAM)
3. Docosahexaenoyl-CoA + LPA(24:1(15Z)/0:0) => Coenzyme A + PA(24:1(15Z)/22:6(4Z,7Z,10Z,13Z,16Z,19Z)); catalysed by 1-acyl-sn-glycerol-3-phosphate acyltransferase alpha (AGPAT1)
4. Water + PA(24:1(15Z)/22:6(4Z,7Z,10Z,13Z,16Z,19Z)) => DG(24:1(15Z)/22:6(4Z,7Z,10Z,13Z,16Z,19Z)/0:0) + Phosphate; catalysed by Phosphatidate phosphatase LPIN1 (LPIN1)
5. DG(24:1(15Z)/22:6(4Z,7Z,10Z,13Z,16Z,19Z)/0:0) + Stearidonoyl-CoA => Coenzyme A + TG(24:1(15Z)/22:6(4Z,7Z,10Z,13Z,16Z,19Z)/18:4(6Z,9Z,12Z,15Z)); catalysed by Diacylglycerol O-acyltransferase 1 (DGAT1)

Linked pathways
Glycolysis via Dihydroxyacetone phosphate

References
PMID 18238778, PMID 21873652, PMID 16214399, PMID 8944226, PMID 24549054, PMID 7772607, PMID 14702039, PMID 17974005